Transport, endoplasmic reticular in Homo sapiens (part 2 of 2)
Subsystem of recon3d_qflux_pre190612 (kemplab/FBA-pipeline), a genome-scale metabolic model of Homo sapiens. It holds 364 reactions and 29 genes.

reaction | equation | compartment | EC | gene rule | PMID
GLACter: D-Glucurono-6, 3-Lactone Transport, Endoplasmic Reticulum | D-Glucurono-6,3-Lactone [cytosol] <-> D-Glucurono-6,3-Lactone [endoplasmic reticulum] | several | - | - | -
GLCter: Glucose Transport, Endoplasmic Reticulum | D-Glucose [cytosol] <-> D-Glucose [endoplasmic reticulum] | several | - | - | -
GLCURter: Glucuronate Endoplasmic Reticular Transport | D-Glucuronate [cytosol] -> D-Glucuronate [endoplasmic reticulum] | several | - | - | -
GLUtr: Intracellular Transport | L-Glutamate [cytosol] <-> L-Glutamate [endoplasmic reticulum] | several | - | - | -
GTHRDtr: Glutathione Transport via Diffusion | Reduced Glutathione [cytosol] <-> Reduced Glutathione [endoplasmic reticulum] | several | - | - | -
GULLACter: Gulonolactone Endoplasmic Reticular Transport | L-Gulono-1,4-Lactone [cytosol] -> L-Gulono-1,4-Lactone [endoplasmic reticulum] | several | - | - | -
GULNter: L-Gulonate Endoplasmic Reticular Export | L-Gulonate [endoplasmic reticulum] -> L-Gulonate [cytosol] | several | - | - | -
H2Oter: H2O Endoplasmic Reticulum Transport | H2O [cytosol] <-> H2O [endoplasmic reticulum] | several | - | - | -
HESTRATRIOLtr: Hydroxylated Estrogen Derivative Transport | 4-Hydroxyestradiol [cytosol] <-> 4-Hydroxyestradiol [endoplasmic reticulum] | several | - | - | -
Htr: H Transporter, Endoplasmic Reticulum | H+ [cytosol] <-> H+ [endoplasmic reticulum] | several | - | - | -
IPDPtr: Isopentenyl Diphosphate Transport, Endoplasmatic Reticulum | Isopentenyl Diphosphate [endoplasmic reticulum] <-> Isopentenyl Diphosphate [cytosol] | several | - | - | -
LEUKTRA4tr: Transport of Leukotriene Intracellular | Leukotriene A4 [cytosol] <-> Leukotriene A4 [endoplasmic reticulum] | several | - | - | -
LEUKTRB4tr: Transport of Leukotriene B4, Endoplasmatic Reticulum | Leukotriene B4 [cytosol] <-> Leukotriene B4 [endoplasmic reticulum] | several | - | - | -
LEUKTRD4tr: Transport of Leukotriene D4, Endoplasmatic Reticulum | Leukotriene D4 [cytosol] <-> Leukotriene D4 [endoplasmic reticulum] | several | - | - | -
MANter: Mannose Efflux from Endoplasmic Reticulum | D-Mannose [endoplasmic reticulum] -> D-Mannose [cytosol] | several | - | - | -
MEOHtr: Methanol Transporter, Endoplasmic Reticulum | Methanol [cytosol] <-> Methanol [endoplasmic reticulum] | several | - | - | -
NADHtru: NADH Transporter, Endoplasmic Reticulum | NADH [cytosol] -> NADH [endoplasmic reticulum] | several | - | - | -
NADPHtru: Transport of NADPH, Endoplasmic Reticulum | NADPH [cytosol] -> NADPH [endoplasmic reticulum] | several | - | - | -
NADPtru: Transport of NADP, Endoplasmic Reticulum | NADP+ [endoplasmic reticulum] -> NADP+ [cytosol] | several | - | - | -
NADtru: Transport of NAD, Endoplasmic Reticulum | NAD+ [endoplasmic reticulum] -> NAD+ [cytosol] | several | - | - | -
O2ter: Transport of Oxygen, Endoplasmic Reticulum | Oxygen [cytosol] <-> Oxygen [endoplasmic reticulum] | several | - | - | -
PA_HSter: Phosphatidate Scramblase | Phosphatidate [cytosol] <-> Phosphatidate [endoplasmic reticulum] | several | - | - | -
PCHOL_HSter: Phosphatidylcholine Scramblase | Phosphatidylcholine [cytosol] <-> Phosphatidylcholine [endoplasmic reticulum] | several | - | - | -
PE_HSter: Phosphatidylethanolamine Scramblase | Phosphatidylethanolamine [cytosol] <-> Phosphatidylethanolamine [endoplasmic reticulum] | several | - | - | -
PIter: Phosphate Transport, Endoplasmic Reticulum | Orthophosphate [endoplasmic reticulum] <-> Orthophosphate [cytosol] | several | - | SLC37A4 | -
PPItr: Diphosphate Transporter, Endoplasmic Reticulum | Diphosphate [cytosol] <-> Diphosphate [endoplasmic reticulum] | several | - | - | -
PRGNLONEtr: Transport of Pregnenolone, Endoplasmatic Reticulum | Pregnenolone [cytosol] <-> Pregnenolone [endoplasmic reticulum] | several | - | - | -
PROSTGI2tr: Prostaglandin I2 Transport, Endoplasmatic Reticulum | Prostaglandin I2 [cytosol] <-> Prostaglandin I2 [endoplasmic reticulum] | several | - | - | -
PS_HSter: Phosphatidylserine Scramblase | Phosphatidylserine [cytosol] <-> Phosphatidylserine [endoplasmic reticulum] | several | - | - | -
RETNGLCt2r: Retinoyl Glucuronide Efflux (13-Cis) from Er | 13-Cis-Retinoyl Glucuronide [endoplasmic reticulum] -> 13-Cis-Retinoyl Glucuronide [cytosol] | several | - | - | -
RETNGLCt2: Retinoyl Glucuronide Efflux (13-Cis) | 13-Cis-Retinoyl Glucuronide [cytosol] -> 13-Cis-Retinoyl Glucuronide [extracellular space] | several | - | - | -
RETNGLCtr: Retinoyl Glucuronide Efflux from Er | Retinoyl Glucuronide [endoplasmic reticulum] -> Retinoyl Glucuronide [cytosol] | several | - | - | -
RETNtr: Retinoic Acid Transport in Er | All-Trans-Retinoate [cytosol] -> All-Trans-Retinoate [endoplasmic reticulum] | several | - | - | -
RETNtr2: Retinoic Acid Transport in Er (13-Cis) | 13-Cis-Retinoate [cytosol] -> 13-Cis-Retinoate [endoplasmic reticulum] | several | - | - | -
SPH1Ptr: Transport of (2S,3R)-2-Azaniumyl-3-Hydroxyoctadecyl Phosphate | (2S,3R)-2-Azaniumyl-3-Hydroxyoctadecyl Phosphate [cytosol] <-> (2S,3R)-2-Azaniumyl-3-Hydroxyoctadecyl Phosphate [endoplasmic reticulum] | several | - | - | 15585321
SPHGNtr: Sphinganine Intracellular Transport | Sphinganine [endoplasmic reticulum] <-> Sphinganine [cytosol] | several | - | - | -
SPHINGStr: Sphingosine Intracellular Transport | Sphingosine [cytosol] <-> Sphingosine [endoplasmic reticulum] | several | - | - | -
SPHS1Ptr: Sphingosine-1-Phosphate Transport | Sphingosine 1-Phosphate [cytosol] <-> Sphingosine 1-Phosphate [endoplasmic reticulum] | several | - | - | 10751414, 15585321
TMLYSter: Trimethyl-L-Lysine Transport (Er to Cytosol) | N6,N6,N6-Trimethyl-L-Lysine [endoplasmic reticulum] -> N6,N6,N6-Trimethyl-L-Lysine [cytosol] | several | - | - | -
TSTSTERONEGLCtr: Glucuronidated Compound Transport | Testosterone 3-Glucosiduronic Acid [cytosol] <-> Testosterone 3-Glucosiduronic Acid [endoplasmic reticulum] | several | - | - | -
TSTSTERONEtr: Testosterone Intracellular Transport | Testosterone [endoplasmic reticulum] <-> Testosterone [cytosol] | several | - | - | 12770731
TXA2tr: Thromboxane A2 Intracellular Transport | Thromboxane A2 [cytosol] <-> Thromboxane A2 [endoplasmic reticulum] | several | - | - | -
XOL7AH2tr: Lipid, Flip-Flop Intracellular Transport | 5Beta-Cholestane-3Alpha,7Alpha-Diol [cytosol] <-> 5Beta-Cholestane-3Alpha,7Alpha-Diol [endoplasmic reticulum] | several | - | - | 12840657
XOLDIOLONEt: Lipid, Flip-Flop Intracellular Transport | 7Alpha,12Alpha-Dihydroxycholest-4-En-3-One [cytosol] <-> 7Alpha,12Alpha-Dihydroxycholest-4-En-3-One [endoplasmic reticulum] | several | - | - | 12840657
XOLDIOLONEtm: Lipid, Flip-Flop Intracellular Transport | 7Alpha,12Alpha-Dihydroxycholest-4-En-3-One [mitochondrion] <-> 7Alpha,12Alpha-Dihydroxycholest-4-En-3-One [endoplasmic reticulum] | several | - | - | 12840657
XOLTRI24tc: 24 Trihydroxy Cholesterol Transport | (24S)-7Alpha,24-Dihydroxycholesterol [endoplasmic reticulum] <-> (24S)-7Alpha,24-Dihydroxycholesterol [cytosol] | several | - | - | -
XOLTRI25tc: 25 Trihydroxy Cholesterol Transport | 7Alpha,25-Dihydroxycholesterol [endoplasmic reticulum] <-> 7Alpha,25-Dihydroxycholesterol [cytosol] | several | - | - | -
XOLTRI27tc: 27 Trihydroxy Cholesterol Transport | 7Alpha,27-Dihydroxycholesterol [endoplasmic reticulum] <-> 7Alpha,27-Dihydroxycholesterol [cytosol] | several | - | - | -
XOLTRIOLtr: Lipid, Flip-Flop Intracellular Transport | 5Beta-Cholestane-3Alpha,7Alpha,12Alpha-Triol [cytosol] <-> 5Beta-Cholestane-3Alpha,7Alpha,12Alpha-Triol [endoplasmic reticulum] | several | - | - | 12840657
r0826: Transport Reaction | Myo-Inositol [cytosol] -> Myo-Inositol [endoplasmic reticulum] | several | - | - | -
r0840: Free Diffusion | Alpha-D-Ribose 5-Phosphate [cytosol] <-> Alpha-D-Ribose 5-Phosphate [endoplasmic reticulum] | several | - | - | -
r0841: Free Diffusion | D-Ribulose 5-Phosphate [cytosol] <-> D-Ribulose 5-Phosphate [endoplasmic reticulum] | several | - | - | -
r0842: Postulated Transport Reaction | Uridine-5'-Diphosphate-Glucose [cytosol] <-> Uridine-5'-Diphosphate-Glucose [endoplasmic reticulum] | several | - | - | -
UDPGLCter: UDP-Glc Endoplasmic Reticulum Transport via CMP Antiport | Uridine-5'-Diphosphate-Glucose [cytosol] + Uridine-5'-Monophosphate [endoplasmic reticulum] <-> Uridine-5'-Monophosphate [cytosol] + Uridine-5'-Diphosphate-Glucose [endoplasmic reticulum] | several | - | - | -
UDPGLCAter: UDPglca Endoplasmic Reticulum Transport via UMP Antiport | Uridine-5'-Monophosphate [cytosol] + Uridine-5'-Diphosphate-Glucuronate [endoplasmic reticulum] <-> Uridine-5'-Diphosphate-Glucuronate [cytosol] + Uridine-5'-Monophosphate [endoplasmic reticulum] | several | - | SLC35D1 | -
r2519: Utilized Transport | Uridine-5'-Diphosphate-Glucuronate [cytosol] <-> Uridine-5'-Diphosphate-Glucuronate [endoplasmic reticulum] | several | - | - | -
UDPXYLter: UDP-Xyl Endoplasmic Reticular Transport via CMP Antiport | Uridine-5'-Monophosphate [endoplasmic reticulum] + Uridine-5'-Diphosphate-Alpha-D-Xylose [cytosol] <-> Uridine-5'-Monophosphate [cytosol] + Uridine-5'-Diphosphate-Alpha-D-Xylose [endoplasmic reticulum] | several | - | - | -
UGALNACter: UDP-Galnac Endoplasmic Reticulum Transport via CMP Antiport | Uridine-5'-Monophosphate [endoplasmic reticulum] + Uridine-5'-Diphosphate-N-Acetyl-D-Galactosamine [cytosol] <-> Uridine-5'-Monophosphate [cytosol] + Uridine-5'-Diphosphate-N-Acetyl-D-Galactosamine [endoplasmic reticulum] | several | - | SLC35D1 | -
UMPtr: UMP Transport, Endoplasmatic Reticulum | Uridine-5'-Monophosphate [cytosol] <-> Uridine-5'-Monophosphate [endoplasmic reticulum] | several | - | - | -
r0845: DrugMetabolite Transporter (Dmt) Tcdb:2.A.7.12.7 | Uridine-5'-Diphosphate-N-Acetyl-Alpha-D-Glucosamine [cytosol] + Uridine-5'-Monophosphate [endoplasmic reticulum] -> Uridine-5'-Monophosphate [cytosol] + Uridine-5'-Diphosphate-N-Acetyl-Alpha-D-Glucosamine [endoplasmic reticulum] | several | - | SLC35A3 | -
HMR_6385: HMR 6385 | Uridine-5'-Diphosphate-D-Galactose [cytosol] + Uridine-5'-Monophosphate [endoplasmic reticulum] -> Uridine-5'-Monophosphate [cytosol] + Uridine-5'-Diphosphate-D-Galactose [endoplasmic reticulum] | several | - | SLC35A2 | -
r0886: Postulated Transport Reaction | Cytidine 5'-Monophosphate [cytosol] <-> Cytidine 5'-Monophosphate [endoplasmic reticulum] | several | - | - | -
r0908: Postulated Transport Reaction | N-Acetyl-D-Glucosamine [cytosol] <-> N-Acetyl-D-Glucosamine [endoplasmic reticulum] | several | - | - | -
r0909: Transport Reaction | N-Acetyl-D-Glucosamine [lysosome] <-> N-Acetyl-D-Glucosamine [endoplasmic reticulum] | several | - | - | -
r0931: Transport Reaction | Arachidonate [lysosome] -> Arachidonate [endoplasmic reticulum] | several | - | - | -
r0936: Transport Reaction | Hexadecanoate (N-C16:0) [lysosome] -> Hexadecanoate (N-C16:0) [endoplasmic reticulum] | several | - | - | -
HDCAter: Palmitate Er Export | Hexadecanoate (N-C16:0) [endoplasmic reticulum] -> Hexadecanoate (N-C16:0) [cytosol] | several | - | - | -
r0968: Postulated Transport Reaction | N-Acetyl-D-Mannosamine [endoplasmic reticulum] -> N-Acetyl-D-Mannosamine [extracellular space] | several | - | - | -
r0970: Active Transport | Cholate [cytosol] <-> Cholate [endoplasmic reticulum] | several | - | - | -
r0983: Solute Carrier Family 27 (Fatty Acid Transporter), Member 5 Tcdb:4.C.1.1.5 Tcdb:4.C.1.1.8 | Stearidonic Acid C18:4, N-3 [lysosome] -> Stearidonic Acid C18:4, N-3 [endoplasmic reticulum] | several | - | SLC27A5 | -
r0989: Postulated Transport Reaction | Choloyl Coenzyme A [endoplasmic reticulum] <-> Choloyl Coenzyme A [cytosol] | several | - | - | -
r0994: Facilitated Diffusion | Chenodeoxycholate [cytosol] <-> Chenodeoxycholate [endoplasmic reticulum] | several | - | - | -
r1010: Postulated Transport Reaction | N-[(R)-Pantothenoyl]-L-Cysteinate [cytosol] <-> N-[(R)-Pantothenoyl]-L-Cysteinate [mitochondrion] | several | - | - | -
r1011: Transport Reaction | 3Alpha,7Alpha-Dihydroxy-5Beta-Cholestanate [cytosol] -> 3Alpha,7Alpha-Dihydroxy-5Beta-Cholestanate [endoplasmic reticulum] | several | - | - | -
r1013: Transport Reaction | 3Alpha,7Alpha,12Alpha-Trihydroxy-5Beta-Cholestanoate [cytosol] -> 3Alpha,7Alpha,12Alpha-Trihydroxy-5Beta-Cholestanoate [endoplasmic reticulum] | several | - | - | -
r1018: Transport Reaction | Chenodeoxycholoyl Coenzyme A [endoplasmic reticulum] <-> Chenodeoxycholoyl Coenzyme A [cytosol] | several | - | - | -
r1051: Vesicular Transport | Cholesterol [lysosome] <-> Cholesterol [endoplasmic reticulum] | several | - | - | -
CHSTEROLtrc: Transport of Cholesterol into the Cytosol | Cholesterol [endoplasmic reticulum] <-> Cholesterol [cytosol] | several | - | - | -
r1159: Vesicular Transport | Cytidine-5'-Diphosphatecholine [cytosol] <-> Cytidine-5'-Diphosphatecholine [endoplasmic reticulum] | several | - | - | -
r1303: Vesicular Transport | Hexadecenoate (N-C16:1) [lysosome] -> Hexadecenoate (N-C16:1) [endoplasmic reticulum] | several | - | - | -
r1318: Transport Reaction | Linoleic Coenzyme A [cytosol] <-> Linoleic Coenzyme A [endoplasmic reticulum] | several | - | - | -
r2473: Major Facilitator (Mfs) Tcdb:2.A.1.4.5 | Orthophosphate [endoplasmic reticulum] + D-Glucose 6-Phosphate [cytosol] -> Orthophosphate [cytosol] + D-Glucose 6-Phosphate [endoplasmic reticulum] | several | - | SLC37A4 | -
r2505: ATP-Binding Cassette (ABC) Tcdb:3.A.1.208.8 | H2O [cytosol] + ATP [cytosol] + Sulfotaurolithocholate [cytosol] -> H+ [cytosol] + ADP [cytosol] + Orthophosphate [cytosol] + Sulfotaurolithocholate [extracellular space] | several | - | ABCC1 | -
r2506: Utilized Transport | Orthophosphate [cytosol] + Sodium [cytosol] <-> Orthophosphate [endoplasmic reticulum] + Sodium [endoplasmic reticulum] | several | - | - | -
r2521: Utilized Transport | Diphosphate [cytosol] + Orthophosphate [endoplasmic reticulum] <-> Orthophosphate [cytosol] + Diphosphate [endoplasmic reticulum] | several | - | - | -
HPETFABP1tc: Transport of 5-HPETE into the Enterocytes | 2 5(S)-Hydroperoxyeicosatetraenoic Acid [cytosol] <-> 2 5(S)-Hydroperoxyeicosatetraenoic Acid [endoplasmic reticulum] | several | - | FABP1 | 9054409, 20522896, 19280719
OCDEAFABP1tc: Transport of Octadecenoyl Coeznyme A into the Enterocytes | 2 Octadecenoate (N-C18:1) [cytosol] <-> 2 Octadecenoate (N-C18:1) [endoplasmic reticulum] | several | - | FABP1 | 9054409, 20522896, 19280719
PEHSFABPe: Transport of Lysophosphatidylethanolamine | 2 Phosphatidylethanolamine [cytosol] -> 2 Phosphatidylethanolamine [endoplasmic reticulum] | several | - | FABP1 | 9054409, 20522896, 19280719 Closed in the default model.
PMTCOAFABP1tc: Transport of Palmitoyl Coenzyme A | 2 Palmitoyl Coenzyme A (N-C16:0 Coenzyme A) [cytosol] <-> 2 Palmitoyl Coenzyme A (N-C16:0 Coenzyme A) [endoplasmic reticulum] | several | - | FABP1 | 9054409, 20522896, 19280719
FRDPtcr: Transport of Farnesyl Diphosphate into the Endoplasmic Reticulum | Farnesyl Diphosphate [cytosol] <-> Farnesyl Diphosphate [endoplasmic reticulum] | several | - | - | -
C03990tr: Transport of Lithocholate, Intracellular | Lithocholate [endoplasmic reticulum] <-> Lithocholate [cytosol] | several | - | - | -
C05953tr: Transport of Prostaglandin A2, Intracellular | Prostaglandin-A2 [endoplasmic reticulum] <-> Prostaglandin-A2 [cytosol] | several | - | - | -
CORTSNti: Intracellular Transport of Cortisone | Cortisone [endoplasmic reticulum] <-> Cortisone [cytosol] | several | - | - | -
WHARACHDtr: Transport of W-Hydroxyl Arachidonic Acid, Intracellular | H2O [endoplasmic reticulum] + ATP [endoplasmic reticulum] + W-Hydroxyl Arachidonic Acid [endoplasmic reticulum] -> ADP [endoplasmic reticulum] + H+ [endoplasmic reticulum] + Orthophosphate [endoplasmic reticulum] + W-Hydroxyl Arachidonic Acid [cytosol] | several | - | - | -
PROSTGE2t2r: Transport of Prostaglandin E2, Endoplasmatic Reticulum | Prostaglandin E2 [endoplasmic reticulum] <-> Prostaglandin E2 [cytosol] | several | - | - | -
LTHSTRLtr: Transport of 5Alpha-Cholest-7-En-3Beta-Ol, Endoplasmatic Reticulum | 5Alpha-Cholest-7-En-3Beta-Ol [cytosol] <-> 5Alpha-Cholest-7-En-3Beta-Ol [endoplasmic reticulum] | several | - | - | -
CE7081tr: Transport of 15(R)-HEPE, Endoplasmatic Reticulum, Active Transport | H2O [endoplasmic reticulum] + ATP [endoplasmic reticulum] + 15R-Hydroxy-5Z,8Z,11Z,13E,17Z-Eicosapentaenoic Acid [endoplasmic reticulum] -> ADP [endoplasmic reticulum] + H+ [endoplasmic reticulum] + Orthophosphate [endoplasmic reticulum] + 15R-Hydroxy-5Z,8Z,11Z,13E,17Z-Eicosapentaenoic Acid [cytosol] | several | - | - | -
EGMEtr: Transport of Succinic Semialdehyde, Mitochondrial | Ecgoninium Methyl Ester [endoplasmic reticulum] <-> Ecgoninium Methyl Ester [cytosol] | several | - | - | -
12HARACHDtr: Transport of 12 Hydroxy Arachidonic Acid, Endoplasmatic Reticulum, Active Transport | H2O [endoplasmic reticulum] + ATP [endoplasmic reticulum] + 12 Hydroxy Arachidonic Acid [endoplasmic reticulum] -> ADP [endoplasmic reticulum] + H+ [endoplasmic reticulum] + Orthophosphate [endoplasmic reticulum] + 12 Hydroxy Arachidonic Acid [cytosol] | several | - | - | -
18HARACHDtr: Transport of 18 Hydroxy Arachidonic Acid, Endoplasmatic Reticulum, Active Transport | H2O [endoplasmic reticulum] + ATP [endoplasmic reticulum] + 18 Hydroxy Arachidonic Acid [endoplasmic reticulum] -> ADP [endoplasmic reticulum] + H+ [endoplasmic reticulum] + Orthophosphate [endoplasmic reticulum] + 18 Hydroxy Arachidonic Acid [cytosol] | several | - | - | -
SQLtr: Transport of Squalene, Endoplasmatic Reticulum, within Chylomicron | Squalene [endoplasmic reticulum] -> Squalene [cytosol] | several | - | - | -
EANDRSTRNtr: Transport of 16Alpha-Hydroxydehydroepiandrosterone, Endoplasmatic Reticulum | H2O [cytosol] + ATP [cytosol] + 16Alpha-Hydroxydehydroepiandrosterone [endoplasmic reticulum] -> H+ [cytosol] + ADP [cytosol] + Orthophosphate [cytosol] + 16Alpha-Hydroxydehydroepiandrosterone [cytosol] | several | - | - | -
ANDRSTANDRtr: Transport of 5Alpha-Androstane-3, 17-Dione, Endoplasmatic Reticulum | H2O [cytosol] + ATP [cytosol] + 5Alpha-Androstane-3,17-Dione [endoplasmic reticulum] -> H+ [cytosol] + ADP [cytosol] + Orthophosphate [cytosol] + 5Alpha-Androstane-3,17-Dione [cytosol] | several | - | - | -
HC02020tr: Transport of Cholesterol-Ester-Palm, Endoplasmatic Reticulum, within Lipoproteins | Cholest-5-En-3Beta-Yl Hexadecanoate [endoplasmic reticulum] -> Cholest-5-En-3Beta-Yl Hexadecanoate [cytosol] | several | - | - | -
XOL24OHtr: Transport of (24S)-24-Hydroxycholesterol, Endoplasmatic Reticulum, within Lipoproteins | (24S)-24-Hydroxycholesterol [endoplasmic reticulum] -> (24S)-24-Hydroxycholesterol [cytosol] | several | - | - | -
XOL25OHtr: Transport of 25-Hydroxycholesterol, Endoplasmatic Reticulum, within Lipoproteins | 25-Hydroxycholesterol [endoplasmic reticulum] -> 25-Hydroxycholesterol [cytosol] | several | - | - | -
DSMSTEROLtr: Transport of Desmosterol, Endoplasmatic Reticulum, within Lipoproteins | Desmosterol [endoplasmic reticulum] -> Desmosterol [cytosol] | several | - | - | -
COKEtr: Transport of Cocaine, Endoplasmic Reticulum | Cocaine [cytosol] <-> Cocaine [endoplasmic reticulum] | several | - | - | -
LANOSTtr: Transport of Lanosterol, Endoplasmic Reticulum | Lanosterol [endoplasmic reticulum] -> Lanosterol [cytosol] | several | - | - | -
NH4tr: Ammonia Er Transport, Diffusion | Ammonium [cytosol] <-> Ammonium [endoplasmic reticulum] | several | - | - | -
WHTSTSTERONEtr: Omega Hydroxy Testosterone Transport | W Hydroxy Testosterone [cytosol] <-> W Hydroxy Testosterone [endoplasmic reticulum] | several | - | - | -
UDPGALt2r: UDPgalactose Transport, Endoplasmatic Reticulum | Uridine-5'-Diphosphate-D-Galactose [cytosol] -> Uridine-5'-Diphosphate-D-Galactose [endoplasmic reticulum] | several | - | - | -
PHCRMter: Phytoceramide Transport, Endoplasmatic Reticulum | Phytoceramide [cytosol] -> Phytoceramide [endoplasmic reticulum] | several | - | - | -
DHCRMter: Dihydroceramide Transport, Endoplasmatic Reticulum | Dihydroceramide [cytosol] -> Dihydroceramide [endoplasmic reticulum] | several | - | - | -
PHSPHINGStr: Phytosphingosine Transport, from Er to Cytosol (Flippase?) | Phytosphingosine [endoplasmic reticulum] -> Phytosphingosine [cytosol] | several | - | - | -
GALSIDEter: Galactocerebroside Intracellular Transport | D-Galactosyl-N-Acylsphingosine [cytosol] <-> D-Galactosyl-N-Acylsphingosine [endoplasmic reticulum] | several | - | - | -
Rtotalter: Fatty Acid Intracellular Transport | R Total [cytosol] <-> R Total [endoplasmic reticulum] | several | - | - | -
HMR_0020: HMR 0020 | Cholesterol Ester [cytosol] <-> Cholesterol Ester [endoplasmic reticulum] | several | - | - | -
HMR_0026 | Activation-PPARA [cytosol] -> Activation-PPARA [endoplasmic reticulum] | several | - | (CYP1A1) or (CYP4A11) or (CYP7A1) or (FDFT1) or (HMGCR) or (FADS1) or (UGT1A9) | -
HMR_0462 | 1-Acyl-Sn-Glycero-3-Phosphocholine [cytosol] <-> 1-Acyl-Sn-Glycero-3-Phosphocholine [endoplasmic reticulum] | several | - | - | -
HMR_0467: HMR 0467 | 1-Phosphatidyl-1D-Myo-Inositol [cytosol] <-> 1-Phosphatidyl-1D-Myo-Inositol [endoplasmic reticulum] | several | - | - | -
HMR_0664 | Triacylglycerol-Ld-Pool [cytosol] <-> Triacylglycerol-Ld-Pool [endoplasmic reticulum] | several | - | (DAGLB) or (DAGLA) | -
HMR_0771: HMR 0771 | Sphingomyelin [cytosol] <-> Sphingomyelin [endoplasmic reticulum] | several | - | - | -
HMR_0966: HMR 0966 | 5-Hydroxyeicosatetraenoate [cytosol] -> 5-Hydroxyeicosatetraenoate [endoplasmic reticulum] | several | - | - | -
HMR_1143 | 5-Oxo-6-Trans-Leukotriene B4 [cytosol] <-> 5-Oxo-6-Trans-Leukotriene B4 [endoplasmic reticulum] | several | - | - | -
HMR_1189 | 5-Oxo-6E-12-Epi-Leukotriene B4 [cytosol] <-> 5-Oxo-6E-12-Epi-Leukotriene B4 [endoplasmic reticulum] | several | - | - | -
HMR_1240 | 10,11-Dihydro-20-Trihydroxy-Leukotriene B4 [endoplasmic reticulum] -> 10,11-Dihydro-20-Trihydroxy-Leukotriene B4 [cytosol] | several | - | - | -
HMR_1252 | 20 Coenzyme A-20-Oxo-Leukotriene B4 [cytosol] <-> 20 Coenzyme A-20-Oxo-Leukotriene B4 [endoplasmic reticulum] | several | - | - | -
HMR_1269 | 10,11-Dihydro-Ltb4 Coenzyme A [cytosol] -> 10,11-Dihydro-Ltb4 Coenzyme A [endoplasmic reticulum] | several | - | - | -
HMR_1306: HMR 1306 | Prostaglandin-G2 [cytosol] <-> Prostaglandin-G2 [endoplasmic reticulum] | several | - | - | -
HMR_1311: HMR 1311 | Prostaglandin H2 [cytosol] <-> Prostaglandin H2 [endoplasmic reticulum] | several | - | - | -
HMR_1316: HMR 1316 | 9S,11,15S-Trihydroxy-Thromboxa-5Z,13E-Dien-1-Oic Acid [cytosol] <-> 9S,11,15S-Trihydroxy-Thromboxa-5Z,13E-Dien-1-Oic Acid [endoplasmic reticulum] | several | - | - | -
HMR_1331: HMR 1331 | Prostaglandin D2 [cytosol] <-> Prostaglandin D2 [endoplasmic reticulum] | several | - | - | -
HMR_1392: Prostaglandin-Endoperoxide Synthase | 2 H+ [cytosol] + Prostaglandin G1 [cytosol] <-> H2O [endoplasmic reticulum] + Prostaglandin H1 [cytosol] | several | - | (PTGS1) or (PTGS2) | -
HMR_1631: 7Alpha-Hydroxycholest-4-En-3-One 12Alpha-Hydroxylase | (25R)-3Alpha,7Alpha,12Alpha-Trihydroxy-5Beta-Cholestan-26-Oyl Coenzyme A [cytosol] <-> (25R)-3Alpha,7Alpha,12Alpha-Trihydroxy-5Beta-Cholestan-26-Oyl Coenzyme A [endoplasmic reticulum] | several | - | CYP8B1 | -
HMR_2066 | Estrone-2,3-Quinone [cytosol] <-> Estrone-2,3-Quinone [endoplasmic reticulum] | several | - | - | -
HMR_2081 | Estrone-3,4-Quinone [cytosol] <-> Estrone-3,4-Quinone [endoplasmic reticulum] | several | - | - | -
HMR_2092 | 17Beta-Estradiol-3,4-Quinone [cytosol] <-> 17Beta-Estradiol-3,4-Quinone [endoplasmic reticulum] | several | - | - | -
HMR_2103 | 17Beta-Estradiol-2,3-Quinone [cytosol] <-> 17Beta-Estradiol-2,3-Quinone [endoplasmic reticulum] | several | - | - | -
HMR_2554 | Leukotriene B5 [cytosol] <-> Leukotriene B5 [endoplasmic reticulum] | several | - | - | -
HMR_2569: HMR 2569 | Timnodonic Acid C20:5, N-3 [cytosol] <-> Timnodonic Acid C20:5, N-3 [endoplasmic reticulum] | several | - | - | -
HMR_2798: Carnitine O-Acetyltransferase | CoA + Tetradecenoylcarnitine(9) -> L-Carnitine + 5Z-Tetradecenoyl Coenzyme A | endoplasmic reticulum | - | CRAT | -
HMR_3953: HMR 3953 | 6-Phospho-D-Gluconate [cytosol] <-> 6-Phospho-D-Gluconate [endoplasmic reticulum] | several | - | - | -
HMR_5245 | VLDL (Very Low-Density Lipoprotein) [endoplasmic reticulum] -> VLDL (Very Low-Density Lipoprotein) [extracellular space] | several | - | - | -
HMR_6425 | Alpha-Tocotrienol [cytosol] <-> Alpha-Tocotrienol [endoplasmic reticulum] | several | - | - | -
HMR_6430 | 13'-Carboxy-Alpha-Tocotrienol [endoplasmic reticulum] -> 13'-Carboxy-Alpha-Tocotrienol [cytosol] | several | - | - | -
HMR_6440 | Gama-Tocotrienol [cytosol] <-> Gama-Tocotrienol [endoplasmic reticulum] | several | - | - | -
HMR_6445 | 13'-Carboxy-Gama-Tocotrienol [endoplasmic reticulum] -> 13'-Carboxy-Gama-Tocotrienol [cytosol] | several | - | - | -
HMR_6463 | (+)-Gama-Tocopherol [cytosol] <-> (+)-Gama-Tocopherol [endoplasmic reticulum] | several | - | - | -
HMR_6468 | 13'-Carboxy-Gama-Tocopherol [cytosol] <-> 13'-Carboxy-Gama-Tocopherol [endoplasmic reticulum] | several | - | - | -
HMR_6475 | (+)-Alpha-Tocopherol [cytosol] <-> (+)-Alpha-Tocopherol [endoplasmic reticulum] | several | - | - | -
HMR_6480 | 13'-Carboxy-Alpha-Tocopherol [endoplasmic reticulum] -> 13'-Carboxy-Alpha-Tocopherol [cytosol] | several | - | - | -
HMR_6629: HMR 6629 | Retinol [cytosol] <-> Retinol [endoplasmic reticulum] | several | - | - | -
HMR_6797 | 3,3,5-Triiodo-L-Thyronine [cytosol] <-> 3,3,5-Triiodo-L-Thyronine [endoplasmic reticulum] | several | - | - | -
HMR_6990 | Iodide [cytosol] <-> Iodide [endoplasmic reticulum] | several | - | - | -
HMR_7257: HMR 7257 | Dolichyl Phosphate [endoplasmic reticulum] -> Dolichyl Phosphate [cytosol] | several | - | - | - Closed in the default model.
HMR_7944: HMR 7944 | Estrone 3-Sulfate [cytosol] <-> Estrone 3-Sulfate [endoplasmic reticulum] | several | - | - | -
HMR_7947: HMR 7947 | Pregnenolone Sulfate [cytosol] <-> Pregnenolone Sulfate [endoplasmic reticulum] | several | - | - | -
HMR_7949: HMR 7949 | Cholesterol Sulfate [cytosol] <-> Cholesterol Sulfate [endoplasmic reticulum] | several | - | - | -
HMR_9200 | Zinc [cytosol] <-> Zinc [endoplasmic reticulum] | several | - | SLC39A7 | -
HMR_9625: HMR 9625 | 1,2-Diacylglycerol-Ld-Pe-Pool [endoplasmic reticulum] -> 1,2-Diacylglycerol-Ld-Pe-Pool [cytosol] | several | - | - | -
HMR_9626: HMR 9626 | Sulfate [endoplasmic reticulum] <-> Sulfate [cytosol] | several | - | - | -
HMR_9627: HMR 9627 | Galactosyl Glucosyl Ceramide [endoplasmic reticulum] <-> Galactosyl Glucosyl Ceramide [cytosol] | several | - | - | -
HMR_9628: HMR 9628 | Glutathione Disulfide (Oxidized Glutathione) [endoplasmic reticulum] <-> Glutathione Disulfide (Oxidized Glutathione) [cytosol] | several | - | - | -
HMR_9629: HMR 9629 | Glycophosphatidylinositol (Gpi) Signal Sequence (C-Terminal Peptide) [endoplasmic reticulum] <-> Glycophosphatidylinositol (Gpi) Signal Sequence (C-Terminal Peptide) [cytosol] | several | - | - | -
HMR_9630: HMR 9630 | M3Gacpail Prot Heparan Sulfate [endoplasmic reticulum] <-> M3Gacpail Prot Heparan Sulfate [cytosol] | several | - | - | -
HMR_9631: HMR 9631 | ({[(mannosyl),(phosphoethanolaminyl)]-dimannosyl},{phosphoethanolaminyl})-mannosyl-glucosaminyl-acylphosphatidylinositol-Protein (M4B) [endoplasmic reticulum] <-> ({[(mannosyl),(phosphoethanolaminyl)]-dimannosyl},{phosphoethanolaminyl})-mannosyl-glucosaminyl-acylphosphatidylinositol-Protein (M4B) [cytosol] | several | - | - | -
HMR_9632 | Deacylated-(Phosphoethanolaminyl-Dimannosyl),(Phosphoethanolaminyl)-Mannosyl-Glucosaminyl-Acylphosphatidylinositol [endoplasmic reticulum] <-> Deacylated-(Phosphoethanolaminyl-Dimannosyl),(Phosphoethanolaminyl)-Mannosyl-Glucosaminyl-Acylphosphatidylinositol [cytosol] | several | - | - | -
HMR_9633 | Deacylated-Glycophosphatidylinositol (Gpi)-Anchored Protein [endoplasmic reticulum] <-> Deacylated-Glycophosphatidylinositol (Gpi)-Anchored Protein [cytosol] | several | - | - | -
HMR_9634: HMR 9634 | Ethanolamine Phosphate [endoplasmic reticulum] <-> Ethanolamine Phosphate [cytosol] | several | - | - | -
HMR_9716: HMR 9716 | Deoxycholoyl Coenzyme A [endoplasmic reticulum] <-> Deoxycholoyl Coenzyme A [cytosol] | several | - | - | -
HMR_9724 | Phosphatidate-Ld-Pc-Pool [endoplasmic reticulum] -> Phosphatidate-Ld-Pc-Pool [cytosol] | several | - | - | -
HMR_9732 | Glycophosphatidylinositol (Gpi)-Anchored Protein Precursor [endoplasmic reticulum] <-> Glycophosphatidylinositol (Gpi)-Anchored Protein Precursor [cytosol] | several | - | - | -
XOL7AONEtr: Lipid, Flip-Flop Intracellular Transport | 7Alpha-Hydroxycholest-4-En-3-One [cytosol] <-> 7Alpha-Hydroxycholest-4-En-3-One [endoplasmic reticulum] | several | - | - | 12840657
r1024: Active Transport | H2O [endoplasmic reticulum] + ATP [endoplasmic reticulum] + 7Alpha-Hydroxycholest-4-En-3-One [endoplasmic reticulum] -> 7Alpha-Hydroxycholest-4-En-3-One [cytosol] + ADP [endoplasmic reticulum] + H+ [endoplasmic reticulum] + Orthophosphate [endoplasmic reticulum] | several | - | - | -
r1127: Transport Reaction | ApoB100 [cytosol] -> ApoB100 [endoplasmic reticulum] | several | - | - | -
HC00005t1r: Transport of Apo B, Endoplasmic Reticulum | ApoB100 [endoplasmic reticulum] -> ApoB100 [cytosol] | several | - | - | -
r1128: Transport Reaction | ApoE [cytosol] -> ApoE [endoplasmic reticulum] | several | - | - | -
HC00009t1r: Transport of Apo E, Endoplasmic Reticulum | ApoE [endoplasmic reticulum] -> ApoE [cytosol] | several | - | - | -
r1129: Transport Reaction | Apoa1 [cytosol] -> Apoa1 [endoplasmic reticulum] | several | - | - | -
HC00004t1r: Transport of Apoa, Endoplasmic Reticulum | Apoa1 [endoplasmic reticulum] -> Apoa1 [cytosol] | several | - | - | -
r1131: Transport Reaction | ApoC1 [cytosol] -> ApoC1 [endoplasmic reticulum] | several | - | - | -
HC00006t1r: Transport of Apo C1, Endoplasmic Reticulum | ApoC1 [endoplasmic reticulum] -> ApoC1 [cytosol] | several | - | - | -
r1132: Transport Reaction | ApoC2 [cytosol] -> ApoC2 [endoplasmic reticulum] | several | - | - | -
HC00007t1r: Transport of Apo C2, Endoplasmic Reticulum | ApoC2 [endoplasmic reticulum] -> ApoC2 [cytosol] | several | - | - | -
r1133: Transport Reaction | ApoC3 [cytosol] -> ApoC3 [endoplasmic reticulum] | several | - | - | -
HC00008t1r: Transport of Apo C3, Endoplasmic Reticulum | ApoC3 [endoplasmic reticulum] -> ApoC3 [cytosol] | several | - | - | -
AHANDROSTANtr: Transport of 3Alpha-Hydroxy-5Beta-Androstan-17-One, Endoplasmatic Reticulum | H2O [cytosol] + ATP [cytosol] + 3Alpha-Hydroxy-5Beta-Androstan-17-One [endoplasmic reticulum] -> H+ [cytosol] + ADP [cytosol] + Orthophosphate [cytosol] + 3Alpha-Hydroxy-5Beta-Androstan-17-One [cytosol] | several | - | - | -
HMR_9177: HMR 9177 | 3Alpha-Hydroxy-5Beta-Androstan-17-One [cytosol] <-> 3Alpha-Hydroxy-5Beta-Androstan-17-One [endoplasmic reticulum] | several | - | - | -